One subsystem of EMBL GEMs Sphingobium amiense NBRC 102518, a genome-scale metabolic model of Sphingobium amiense NBRC 102518: 133 reactions and 97 genes.
The model file names no subsystems; reactions are grouped by the subsystem or pathway that their identifiers have in BiGG, VMH, KEGG or MetaCyc, so a group may be only a fragment of its pathway.

reaction | equation | compartment | EC | gene rule | PMID
4-amino-4-deoxychorismate synthase | Chorismate + L-Glutamine → 4-amino-4-deoxychorismate + L-Glutamate | cytosol | 2.6.1.85 | WP_066696671.1 | -
4-aminobenzoate synthase | 4-amino-4-deoxychorismate → 4-Aminobenzoate + H+ + Pyruvate | cytosol | 4.1.3.38 | WP_066696671.1 or WP_066697979.1 | -
Dihydropteroate synthase | 4-Aminobenzoate + 6-hydroxymethyl-dihydropterin pyrophosphate → Dihydropteroate + Diphosphate | cytosol | 2.5.1.15 | WP_066699432.1 | -
Dihydrofolate synthase | ATP + Dihydropteroate + L-Glutamate → ADP + 7,8-Dihydrofolate + H+ + Phosphate | cytosol | 6.3.2.17 | WP_066701348.1 | -
Dihydrofolate reductase | 7,8-Dihydrofolate + H+ + NADPH ⇌ NADP+ + 5,6,7,8-Tetrahydrofolate | cytosol | 1.5.1.3 | WP_066698942.1 or WP_066701323.1 or WP_066702855.1 | -
1-deoxy-D-xylulose 5-phosphate synthase | Glyceraldehyde 3-phosphate + H+ + Pyruvate → CO2 + 1-deoxy-D-xylulose 5-phosphate | cytosol | 2.2.1.7 | - | -
1-deoxy-D-xylulose reductoisomerase | 1-deoxy-D-xylulose 5-phosphate + H+ + NADPH → 2-C-methyl-D-erythritol 4-phosphate + NADP+ | cytosol | 1.1.1.267 | WP_066699678.1 | -
2-C-methyl-D-erythritol 4-phosphate cytidylyltransferase | 2-C-methyl-D-erythritol 4-phosphate + CTP + H+ → 4-(cytidine 5'-diphospho)-2-C-methyl-D-erythritol + Diphosphate | cytosol | 2.7.7.60 | - | -
4-(cytidine 5'-diphospho)-2-C-methyl-D-erythritol kinase | 4-(cytidine 5'-diphospho)-2-C-methyl-D-erythritol + ATP → 2-phospho-4-(cytidine 5'-diphospho)-2-C-methyl-D-erythritol + ADP + H+ | cytosol | 2.7.1.148 | WP_066698511.1 | -
2-C-methyl-D-erythritol 2,4-cyclodiphosphate synthase | 2-phospho-4-(cytidine 5'-diphospho)-2-C-methyl-D-erythritol → 2-C-methyl-D-erythritol 2,4-cyclodiphosphate + CMP | cytosol | 4.6.1.12 | WP_066697009.1 | -
2C-methyl-D-erythritol 2,4 cyclodiphosphate dehydratase | 2-C-methyl-D-erythritol 2,4-cyclodiphosphate + NADH → 1-hydroxy-2-methyl-2-(E)-butenyl 4-diphosphate + H2O + NAD+ | cytosol | - | WP_066700622.1 or WP_066700767.1 | -
1-hydroxy-2-methyl-2-(E)-butenyl 4-diphosphate reductase (dmpp) | H+ + 1-hydroxy-2-methyl-2-(E)-butenyl 4-diphosphate + NADH → Dimethylallyl diphosphate + H2O + NAD+ | cytosol | 1.17.1.2 | WP_066697131.1 or WP_066699271.1 | -
Dimethylallyltranstransferase | Dimethylallyl diphosphate + Isopentenyl diphosphate → Geranyl diphosphate + Diphosphate | cytosol | 2.5.1.1 | WP_066699493.1 or WP_066699637.1 | -
Geranyltranstransferase | Geranyl diphosphate + Isopentenyl diphosphate → Farnesyl diphosphate + Diphosphate | cytosol | 2.5.1.10 | WP_066699493.1 or WP_066699637.1 or WP_083952539.1 | -
Heme O synthase | Farnesyl diphosphate + H2O + Protoheme → Heme O + Diphosphate | cytosol | 2.5.1.- | WP_066696760.1 | -
Octaprenyl pyrophosphate synthase | Farnesyl diphosphate + 5 Isopentenyl diphosphate → All-trans-Octaprenyl diphosphate + 5 Diphosphate | cytosol | 2.5.1.90 | WP_066699493.1 | -
1,4-dihydroxy-2-naphthoate octaprenyltransferase | 1,4-Dihydroxy-2-naphthoate + All-trans-Octaprenyl diphosphate → 2-Demethylmenaquinone 8 + CO2 + H+ + Diphosphate | cytosol | - | - | -
S-adenosylmethione:2-demethylmenaquinone methyltransferase | 2-Demethylmenaquinone 8 + S-Adenosyl-L-methionine → S-Adenosyl-L-homocysteine + H+ + Menaquinone 8 | cytosol | - | WP_066696720.1 | -
L-aspartate oxidase | L-Aspartate + Menaquinone 8 → H+ + Iminoaspartate + Menaquinol 8 | cytosol | - | WP_066701468.1 | -
Quinolinate synthase | Dihydroxyacetone phosphate + Iminoaspartate → 2 H2O + Phosphate + Quinolinate | cytosol | 2.5.1.72 | WP_066700415.1 | -
Nicotinate-nucleotide diphosphorylase (carboxylating) | 2 H+ + 5-Phospho-alpha-D-ribose 1-diphosphate + Quinolinate → CO2 + Nicotinate D-ribonucleotide + Diphosphate | cytosol | 2.4.2.19 | WP_066700410.1 | -
Undecaprenyl diphosphate synthase | Farnesyl diphosphate + 8 Isopentenyl diphosphate → 8 Diphosphate + Undecaprenyl diphosphate | cytosol | 2.5.1, 2.5.1.31, 2.5.1. | WP_066699682.1 | -
1-hydroxy-2-methyl-2-(E)-butenyl 4-diphosphate reductase (ipdp) | H+ + 1-hydroxy-2-methyl-2-(E)-butenyl 4-diphosphate + NADH → H2O + Isopentenyl diphosphate + NAD+ | cytosol | 1.17.1.2 | WP_066697131.1 or WP_066699271.1 | -
Thiazole phosphate synthesis | ATP + L-Cysteine + 1-deoxy-D-xylulose 5-phosphate + L-Tyrosine → 4-Methyl-5-(2-phosphoethyl)-thiazole + L-Alanine + AMP + CO2 + H+ + H2O + Diphosphate + 4-Hydroxy-benzyl alcohol | cytosol | - | WP_066699936.1 | -
Thiamine-phosphate diphosphorylase | 2-Methyl-4-amino-5-hydroxymethylpyrimidine diphosphate + 4-Methyl-5-(2-phosphoethyl)-thiazole + H+ → Diphosphate + Thiamin monophosphate | cytosol | 2.5.1.3 | WP_066699422.1 | -
Thiamine-phosphate kinase | ATP + Thiamin monophosphate → ADP + Thiamine diphosphate | cytosol | 2.7.4.16 | WP_066699936.1 | -
Alanine transaminase | L-Alanine + Pyridoxal 5'-phosphate → Pyridoxamine 5'-phosphate + Pyruvate | cytosol | - | WP_066700903.1 | -
Hypothetical enyme | H2O + Pyridoxamine 5'-phosphate → Phosphate + Pyridoxamine | cytosol | 3.1.3.74 | - | -
Pyridoxamine kinase | ATP + Pyridoxamine → ADP + H+ + Pyridoxamine 5'-phosphate | cytosol | 2.7.1.35 | WP_066696482.1 | -
Pyridoxamine 5'-phosphate oxidase | H2O + O2 + Pyridoxamine 5'-phosphate → Hydrogen peroxide + Ammonium + Pyridoxal 5'-phosphate | cytosol | 1.4.3.5 | WP_066696621.1 | -
D-alanine transaminase | D-Alanine + Pyridoxal 5'-phosphate → Pyridoxamine 5'-phosphate + Pyruvate | cytosol | - | WP_066700903.1 | -
Pyridoxal 5-phosphate phosphatase | H2O + Pyridoxal 5'-phosphate → Phosphate + Pyridoxal | cytosol | 3.1.3.74 | WP_066696482.1 | -
Pyridoxal kinase | ATP + Pyridoxal → ADP + H+ + Pyridoxal 5'-phosphate | cytosol | 2.7.1.35 | WP_066696482.1 | -
Thiazole phosphate synthesis | ATP + Dehydroglycine + 1-deoxy-D-xylulose 5-phosphate + H+ + IscS with bound sulfur + NADPH → 4-Methyl-5-(2-phosphoethyl)-thiazole + AMP + CO2 + 2 H2O + IscS sulfur acceptor protein + NADP+ + Diphosphate | cytosol | - | - | -
ISC Cysteine desulfuration | L-Cysteine + IscS sulfur acceptor protein → L-Alanine + IscS with bound sulfur | cytosol | - | WP_083952369.1 | -
MoaD sulfuration (nadh, assumed) | IscS with bound sulfur + MoaD Protein with bound AMP + NADH → AMP + IscS sulfur acceptor protein + MoaD Protein with thiocarboxylate + NAD+ | cytosol | - | WP_066702822.1 and WP_083952369.1 | -
Molybdopterin synthase | Cyclic pyranopterin monophosphate + Cu2+ + 2 MoaD Protein with thiocarboxylate → 5 H+ + 2 MoaD Protein with carboxylate + Molybdopterin | cytosol | - | WP_066702821.1 and WP_066702822.1 | -
Molybdopterin synthase sulfurylase | ATP + H+ + MoaD Protein with carboxylate → MoaD Protein with bound AMP + Diphosphate | cytosol | - | - | -
Molybdopterin adenylyltransferase | ATP + H+ + Molybdopterin → Adenylated molybdopterin + Diphosphate | cytosol | 2.7.7.75 | WP_066698531.1 | -
Bis-molybdenum cofactor synthase | Molybdenum cofactor + Adenylated molybdopterin → AMP + Bis-molybdenum cofactor + Cu2+ | cytosol | - | WP_066697061.1 | -
Bis-molybdopterin guanine dinucleotide synthase (single GDP) | Bis-molybdenum cofactor + GTP + H+ → Bis-molybdopterin mono-guanine dinucleotide + Diphosphate | cytosol | - | WP_066700450.1 | -
Bis-molybdopterin guanine dinucleotide synthase | Bis-molybdopterin mono-guanine dinucleotide + GTP + H+ → Bis-molybdopterin guanine dinucleotide + Diphosphate | cytosol | - | WP_066700450.1 | -
Molybdenum cofactor synthase | 2 H+ + Molybdate + Adenylated molybdopterin → AMP + Cu2+ + H2O + Molybdenum cofactor | cytosol | - | WP_066697061.1 | -
Gamma-glutamylcysteine synthetase | ATP + L-Cysteine + L-Glutamate → ADP + Gamma-L-Glutamyl-L-cysteine + H+ + Phosphate | cytosol | 6.3.2.2 | - | -
Glutathione synthetase | ATP + Gamma-L-Glutamyl-L-cysteine + Glycine → ADP + Reduced glutathione + H+ + Phosphate | cytosol | 6.3.2.3 | WP_066700430.1 | -
Formaldehyde glutathione ligase (spontaneous) | Formaldehyde + Reduced glutathione ⇌ Hydroxymethylglutathione | cytosol | 4.4.1.22 | none (spontaneous) | -
Formaldehyde dehydrogenase | Hydroxymethylglutathione + NAD+ ⇌ S-Formylglutathione + H+ + NADH | cytosol | 1.1.1, 1.1.1.284 | WP_066701296.1 | -
S-Formylglutathione hydralase | S-Formylglutathione + H2O → Formate + Reduced glutathione + H+ | cytosol | 3.1.2.12 | WP_066701295.1 | -
Glutathione oxidoreductase | Oxidized glutathione + H+ + NADPH ⇌ 2 Reduced glutathione + NADP+ | cytosol | 1.8.1.7 | WP_066698457.1 | -
Glutamyl-tRNA synthetase | ATP + L-Glutamate + TRNA (Glu) → AMP + L-Glutamyl-tRNA(Glu) + Diphosphate | cytosol | 6.1.1.24 | WP_066697065.1 or WP_066699847.1 | -
Glutamyl-tRNA reductase | L-Glutamyl-tRNA(Glu) + H+ + NADPH → L-Glutamate 1-semialdehyde + NADP+ + TRNA (Glu) | cytosol | 1.2.1.70 | - | -
Glutamate-1-semialdehyde aminotransferase | L-Glutamate 1-semialdehyde ⇌ 5-Amino-4-oxopentanoate | cytosol | 5.4.3.8 | - | -
Porphobilinogen synthase | 2 5-Amino-4-oxopentanoate → H+ + 2 H2O + Porphobilinogen | cytosol | 4.2.1.24 | WP_066698988.1 | -
Hydroxymethylbilane synthase | H2O + 4 Porphobilinogen → Hydroxymethylbilane + 4 Ammonium | cytosol | 4.3.1.8 | WP_066699852.1 | -
Uroporphyrinogen-III synthase | Hydroxymethylbilane → H2O + Uroporphyrinogen III | cytosol | 4.2.1.75 | - | -
Uroporphyrinogen methyltransferase | 2 S-Adenosyl-L-methionine + Uroporphyrinogen III → 2 S-Adenosyl-L-homocysteine + Dihydrosirohydrochlorin + H+ | cytosol | 2.1.1.107 | WP_066699096.1 or WP_066700434.1 | -
Sirohydrochlorin dehydrogenase (NAD) | Dihydrosirohydrochlorin + NAD+ → H+ + NADH + Sirohydrochlorin | cytosol | 1.3.1.76 | WP_066699096.1 or WP_066700434.1 | -
Sirohydrochlorin ferrochelatase | Fe2+ + Sirohydrochlorin → 3 H+ + Siroheme | cytosol | 4.99.1.4 | WP_066699096.1 or WP_066700434.1 | -
SHCHD3 | Dihydrosirohydrochlorin + NAD+ → H+ + NADH + Sirohydrochlorin 2 | cytosol | - | WP_066700434.1 | -
Uroporphyrinogen decarboxylase (uroporphyrinogen III) | 4 H+ + Uroporphyrinogen III → 4 CO2 + Coproporphyrinogen III | cytosol | 4.1.1.37 | WP_066700761.1 | -
Coproporphyrinogen oxidase (O2 required) | Coproporphyrinogen III + 2 H+ + O2 → 2 CO2 + 2 H2O + Protoporphyrinogen IX | cytosol | 1.3.3.3 | WP_066701660.1 or WP_083952466.1 | -
Protoporphyrinogen oxidase (aerobic) | 1.5 O2 + Protoporphyrinogen IX → 3 H2O + Protoporphyrin | cytosol | 1.3.3.4 | WP_066700713.1 or WP_066700762.1 | -
Ferrochelatase | Fe2+ + Protoporphyrin → 2 H+ + Protoheme | cytosol | 4.99.1.1 | WP_066699201.1 | -
Oxygen Independent coproporphyrinogen-III oxidase | 2 S-Adenosyl-L-methionine + Coproporphyrinogen III → 2 CO2 + 2 5'-Deoxyadenosine + 2 L-Methionine + Protoporphyrinogen IX | cytosol | 1.3.99.22 | WP_066703317.1 | -
5'-deoxyadenosine nuclosidase | 5'-Deoxyadenosine + H2O → 5'-deoxyribose + Adenine | cytosol | - | - | -
S-adenosylmethione:2-demthylmenaquinole methyltransferase (menaquinone 8) | 2-Demethylmenaquinol 8 + S-Adenosyl-L-methionine → S-Adenosyl-L-homocysteine + H+ + Menaquinol 8 | cytosol | 2.1.1.163 | WP_066696720.1 | -
4-amino-2-methyl-5-phosphomethylpyrimidine synthetase | 5-amino-1-(5-phospho-D-ribosyl)imidazole + H2O → 4-Amino-2-methyl-5-phosphomethylpyrimidine + 2 Formate + 4 H+ | cytosol | - | WP_066702015.1 | -
Phosphomethylpyrimidine kinase | 4-Amino-2-methyl-5-phosphomethylpyrimidine + ATP → 2-Methyl-4-amino-5-hydroxymethylpyrimidine diphosphate + ADP | cytosol | 2.7.4.7 | WP_066699422.1 | -
4-amino-2-methyl-5-phosphomethylpyrimidine synthetase | 5-amino-1-(5-phospho-D-ribosyl)imidazole + H2O + NAD+ → 4-Amino-2-methyl-5-phosphomethylpyrimidine + 2 Formate + 3 H+ + NADH | cytosol | - | WP_066702015.1 | -
L-aspartate oxidase | L-Aspartate + Ubiquinone-8 → H+ + Iminoaspartate + Ubiquinol-8 | cytosol | - | WP_066701468.1 | -
L-aspartate oxidase | L-Aspartate + Fumarate → H+ + Iminoaspartate + Succinate | cytosol | 1.5.99 | WP_066701468.1 | -
L-aspartate oxidase | L-Aspartate + O2 → H+ + Hydrogen peroxide + Iminoaspartate | cytosol | 1.4.3.16 | WP_066701468.1 | -
Biotin synthase (ala-L producing) | L-Cysteine + Dethiobiotin → L-Alanine + Biotin + 2 H+ | cytosol | - | WP_066700929.1 | -
Biotin synthase | Dethiobiotin + 2 Sulfur ⇌ Biotin + Hydrogen sulfide | cytosol | 2.8.1.6 | - | -
Biotin synthase | S-Adenosyl-L-methionine + Dethiobiotin + Sulfur → Biotin + 5'-Deoxyadenosine + H+ + L-Methionine | cytosol | 2.8.1.6 | WP_066700929.1 | -
Cyclic pyranopterin monophosphate synthase | GTP + H2O → Cyclic pyranopterin monophosphate + Diphosphate | cytosol | 4.1.99.18 | - | -
3,4-Dihydroxy-2-butanone-4-phosphate synthase | D-Ribulose 5-phosphate → 3,4-dihydroxy-2-butanone 4-phosphate + Formate + H+ | cytosol | 4.1.99.12 | WP_066699910.1 or WP_066700773.1 | -
Riboflavin synthase | 4-(1-D-Ribitylamino)-5-aminouracil + 3,4-dihydroxy-2-butanone 4-phosphate → 6,7-Dimethyl-8-(1-D-ribityl)lumazine + 2 H2O + Phosphate | cytosol | 2.5.1.78 | WP_066699912.1 | -
Riboflavin synthase | 2 6,7-Dimethyl-8-(1-D-ribityl)lumazine → 4-(1-D-Ribitylamino)-5-aminouracil + Riboflavin | cytosol | 2.5.1.9 | WP_066699905.1 or WP_066699912.1 | -
Riboflavin kinase | ATP + Riboflavin → ADP + FMN + H+ | cytosol | 2.7.1.26 | WP_066701300.1 or WP_066702853.1 | -
FMN adenylyltransferase | ATP + FMN + H+ → FAD + Diphosphate | cytosol | 2.7.7.2 | WP_066702853.1 | -
FMN reductase | FMN + H+ + NADH → Reduced FMN + NAD+ | cytosol | 1.5.1.42 | WP_066699901.1 or WP_083952524.1 | -
FMN reductase | FMN + H+ + NADPH → Reduced FMN + NADP+ | cytosol | 1.5.1.39 | WP_083952524.1 | -
GDP diphosphokinase | ATP + GDP → AMP + H+ + Guanosine 3',5'-bis(diphosphate) | cytosol | 2.7.6.5 | WP_066700365.1 | -
Guanosine-3',5'-bis(diphosphate) 3'-diphosphatase | H2O + Guanosine 3',5'-bis(diphosphate) → GDP + Diphosphate | cytosol | 3.1.7.2 | WP_066700365.1 | -
Glutathione hydralase (periplasmic) | Reduced glutathione + H2O → Cys-Gly + L-Glutamate | periplasm | 3.4.19, 3.4.19.13 | WP_066703746.1 | -
GTP cyclohydrolase I | GTP + H2O → 2-Amino-4-hydroxy-6-(erythro-1,2,3-trihydroxypropyl)dihydropteridine triphosphate + Formate + H+ | cytosol | 3.5.4.16 | WP_066698944.1 or WP_066702984.1 | -
Dihydroneopterin triphosphate pyrophosphatase | 2-Amino-4-hydroxy-6-(erythro-1,2,3-trihydroxypropyl)dihydropteridine triphosphate + H2O → Dihydroneopterin monophosphate + H+ + Diphosphate | cytosol | 3.6.1.67 | WP_004212717.1 or WP_066696642.1 or WP_066699007.1 | -
Dihydroneopterin monophosphate dephosphorylase | Dihydroneopterin monophosphate + H2O → Dihydroneopterin + Phosphate | cytosol | 3.6.1.- | WP_004212717.1 or WP_066696642.1 or WP_066699007.1 | -
Dihydroneopterin aldolase reversible | Dihydroneopterin ⇌ 6-hydroxymethyl dihydropterin + Glycolaldehyde | cytosol | 4.1.2.25 | WP_066701377.1 | -
6-hydroxymethyl-dihydropterin pyrophosphokinase | 6-hydroxymethyl dihydropterin + ATP → 6-hydroxymethyl-dihydropterin pyrophosphate + AMP + H+ | cytosol | 2.7.6.3 | WP_066698886.1 | -
GTP cyclohydrolase II (25drapp) | GTP + 3 H2O → 2,5-Diamino-6-(ribosylamino)-4-(3H)-pyrimidinone 5'-phosphate + Formate + 2 H+ + Diphosphate | cytosol | 3.5.4.25 | WP_066699910.1 or WP_066700773.1 | -
Diaminohydroxyphosphoribosylaminopryrimidine deaminase (25drapp) | 2,5-Diamino-6-(ribosylamino)-4-(3H)-pyrimidinone 5'-phosphate + H+ + H2O → 5-Amino-6-(5'-phosphoribosylamino)uracil + Ammonium | cytosol | 3.5.4.26 | WP_066699903.1 | -
5-amino-6-(5-phosphoribosylamino)uracil reductase | 5-Amino-6-(5'-phosphoribosylamino)uracil + H+ + NADPH → 5-Amino-6-(5'-phosphoribitylamino)uracil + NADP+ | cytosol | 1.1.1.193 | WP_066699903.1 | -
Pyrimidine phosphatase | 5-Amino-6-(5'-phosphoribitylamino)uracil + H2O → 4-(1-D-Ribitylamino)-5-aminouracil + Phosphate | cytosol | 3.1.3.- | - | -
GTP diphosphokinase | ATP + GTP → AMP + Guanosine 3'-diphosphate 5'-triphosphate + H+ | cytosol | 2.7.6.5 | WP_066700365.1 | -
Guanosine 3'-diphosphate 5'-triphosphate 3'-diphosphatase | Guanosine 3'-diphosphate 5'-triphosphate + H2O → GTP + Diphosphate | cytosol | 3.1.7.2 | WP_066700365.1 | -
Hydroxymethylpyrimidine kinase (ATP) | 4-Amino-5-hydroxymethyl-2-methylpyrimidine + ATP → 4-Amino-2-methyl-5-phosphomethylpyrimidine + ADP + H+ | cytosol | 2.7.1.49 | WP_066696482.1 or WP_066699422.1 | -
Isochorismate synthase | Chorismate ⇌ Isochorismate | cytosol | 5.4.4.2 | - | -
Lipoyl(octanoyl) transferase | H+ + Octanoyl-ACP (n-C8:0ACP) → Acyl carrier protein + Octanoate (protein bound) | cytosol | - | WP_066701654.1 | -
Lipoate synthase | [4Fe-4S] iron-sulfur cluster + 2 S-Adenosyl-L-methionine + H+ + NAD+ + Octanoate (protein bound) → [2Fe-2S] iron-sulfur cluster + 2 5'-Deoxyadenosine + 2 Fe2+ + Lipoate (protein bound) + 2 L-Methionine + NADH | cytosol | - | WP_066697025.1 | -
Biotin synthase | [2Fe-2S] iron-sulfur cluster + S-Adenosyl-L-methionine + Dethiobiotin → [2Fe-1S] desulfurated iron-sulfur cluster + Biotin + 5'-Deoxyadenosine + H+ + L-Methionine | cytosol | - | WP_066700929.1 | -
SUF [2Fe-2S] regeneration | [2Fe-1S] desulfurated iron-sulfur cluster + ATP + H2O + SufBCD scaffold complex + SufSE with bound sulfur → ADP + 5 H+ + Phosphate + SufBCD with bound [2Fe-2S] cluster + SufSE sulfur acceptor complex | cytosol | - | WP_066701030.1 and WP_066701031.1 and WP_066701032.1 and WP_066702418.1 and WP_066702436.1 | -
SUF [2Fe-2S] Synthesis II | ATP + FADH2 + 2 Fe2+ + H2O + SufBCD with bound [2Fe-2S] cluster + 2 SufSE with bound sulfur → ADP + FAD + 7 H+ + Phosphate + SufBCD with two bound [2Fe-2S] clusters + 2 SufSE sulfur acceptor complex | cytosol | - | - | -
SUF [4Fe-4S] Reduction | FADH2 + 2 H+ + SufBCD with two bound [2Fe-2S] clusters → FAD + SufBCD with bound [4Fe-4S] cluster | cytosol | - | WP_066701031.1 and WP_066701032.1 and WP_066702436.1 | -
SUF [4Fe-4S] Transfer | 4 H+ + SufBCD with bound [4Fe-4S] cluster → [4Fe-4S] iron-sulfur cluster + SufBCD scaffold complex | cytosol | - | WP_066701028.1 and WP_066701031.1 and WP_066701032.1 and WP_066702436.1 | -
SUF Cysteine desulfuration | L-Cysteine + SufSE sulfur acceptor complex → L-Alanine + SufSE with bound sulfur | cytosol | - | WP_066701030.1 and WP_066702418.1 | -
SUF [2Fe-2S] Transfer | 4 H+ + SufBCD with bound [2Fe-2S] cluster → [2Fe-2S] iron-sulfur cluster + SufBCD scaffold complex | cytosol | - | WP_066701028.1 and WP_066701031.1 and WP_066701032.1 and WP_066702436.1 | -
3-methyl-2-oxobutanoate hydroxymethyltransferase | 3-Methyl-2-oxobutanoate + H2O + 5,10-Methylenetetrahydrofolate → 2-Dehydropantoate + 5,6,7,8-Tetrahydrofolate | cytosol | 2.1.2.11 | WP_066703359.1 | -
2-dehydropantoate 2-reductase | 2-Dehydropantoate + H+ + NADPH → NADP+ + (R)-Pantoate | cytosol | 1.1.1.169 | - | -
Pantothenate synthase | Beta-Alanine + ATP + (R)-Pantoate → AMP + H+ + (R)-Pantothenate + Diphosphate | cytosol | 6.3.2.1 | WP_066700801.1 | -
Pantothenate kinase | ATP + (R)-Pantothenate → D-4'-Phosphopantothenate + ADP + H+ | cytosol | 2.7.1.33 | WP_066697204.1 | -
Phosphopantothenate-cysteine ligase | D-4'-Phosphopantothenate + CTP + L-Cysteine → N-((R)-4-Phosphopantothenoyl)-L-cysteine + CMP + H+ + Diphosphate | cytosol | 6.3.2.5 | WP_066696703.1 | -
Phosphopantothenoylcysteine decarboxylase | N-((R)-4-Phosphopantothenoyl)-L-cysteine + H+ → CO2 + Pantetheine 4'-phosphate | cytosol | 4.1.1.36 | WP_066696703.1 | -
Pantetheine-phosphate adenylyltransferase | ATP + H+ + Pantetheine 4'-phosphate → Dephospho-CoA + Diphosphate | cytosol | 2.7.7.3 | WP_066699635.1 | -
Dephospho-CoA kinase | ATP + Dephospho-CoA → ADP + CoA + H+ | cytosol | 2.7.1.24 | WP_066700757.1 | -
NAD diphosphatase | H2O + NAD+ → AMP + 2 H+ + NMN | cytosol | 3.6.1.9 | WP_066698142.1 or WP_066701065.1 | -
Nicotinamide-nucleotide adenylyltransferase | ATP + H+ + NMN → NAD+ + Diphosphate | cytosol | 2.7.7.18 | WP_066701007.1 | -
NAD kinase | ATP + NAD+ → ADP + H+ + NADP+ | cytosol | 2.7.1.23 | WP_066697540.1 | -
NAD nucleosidase | H2O + NAD+ → ADPribose + H+ + Nicotinamide | cytosol | 3.5.1.- | - | -
Nicotinamidase | H2O + Nicotinamide → Nicotinate + Ammonium | cytosol | 3.5.1.19 | WP_066697837.1 or WP_066700210.1 | -
NAD synthase (nh3) | ATP + Deamino-NAD+ + Ammonium → AMP + H+ + NAD+ + Diphosphate | cytosol | 6.3.1.5 | WP_066699845.1 | -
Ribosylnicotinamide kinase | ATP + N Ribosylnicotinamide C11H15N2O5 → ADP + H+ + NMN | cytosol | 2.7.1.22 | WP_083952419.1 | -
O-succinylbenzoate-CoA synthase | 2-Succinyl-6-hydroxy-2,4-cyclohexadiene-1-carboxylate → H2O + O-Succinylbenzoate | cytosol | 4.2.1.113 | - | -
O-succinylbenzoate-CoA ligase | ATP + CoA + O-Succinylbenzoate → AMP + Diphosphate + O-Succinylbenzoyl-CoA | cytosol | 6.2.1.26 | WP_066700190.1 | -
1,4-dihydroxy-2-napthoyl-CoA synthase | H+ + O-Succinylbenzoyl-CoA → 1,4-dihydroxy-2-napthoyl-CoA + H2O | cytosol | - | - | -
1,4-dihydroxy-2-napthoyl-CoA thioesterase | 1,4-dihydroxy-2-napthoyl-CoA + H2O → CoA + 1,4-Dihydroxy-2-naphthoate + H+ | cytosol | - | WP_066699815.1 | -
Tyrosine lyase | S-Adenosyl-L-methionine + NADPH + L-Tyrosine → P-Cresol + 5'-Deoxyadenosine + Dehydroglycine + H+ + L-Methionine + NADP+ | cytosol | 4.1.99.19 | WP_083952621.1 | -
4-Hydroxy-L-threonine kinase | 4-Hydroxy-L-threonine + ATP → ADP + H+ + O-Phospho-4-hydroxy-L-threonine | cytosol | 2.7.1 | - | -
4-Hydroxy-L-threonine synthase | H2O + O-Phospho-4-hydroxy-L-threonine → 4-Hydroxy-L-threonine + Phosphate | cytosol | 4.2.3.1 | WP_066696762.1 | -
Pyridoxine 5'-phosphate oxidase | O2 + Pyridoxine 5'-phosphate → Hydrogen peroxide + Pyridoxal 5'-phosphate | cytosol | 1.4.3.5 | WP_066696621.1 | -
Pyridoxine 5-phosphate phosphatase | H2O + Pyridoxine 5'-phosphate → Phosphate + Pyridoxine | cytosol | 3.1.3.74 | WP_066696482.1 | -
Pyridoxine kinase | ATP + Pyridoxine → ADP + H+ + Pyridoxine 5'-phosphate | cytosol | 2.7.1.35 | WP_066696482.1 | -

Genes: WP_066696762.1, WP_066696671.1, WP_066697979.1, WP_066700903.1, WP_066696720.1, WP_066702015.1, WP_066699903.1, WP_066701468.1, WP_066697061.1, WP_066700450.1, WP_066700929.1, WP_066698511.1, WP_066701660.1, WP_083952466.1, WP_066703317.1, WP_066699910.1, WP_066700773.1, WP_066698942.1, WP_066701323.1, WP_066702855.1, WP_066701348.1, WP_066699815.1, WP_066701377.1, WP_066699432.1, WP_066699493.1, WP_066699637.1, WP_066697131.1, WP_066699271.1, WP_004212717.1, WP_066696642.1, WP_066699007.1, WP_066700757.1, WP_066699678.1, WP_066701296.1, WP_066699201.1, WP_066702853.1, WP_066699901.1, WP_083952524.1, WP_066700365.1, WP_066697065.1, WP_066699847.1, WP_083952539.1, WP_066698457.1, WP_066703746.1, WP_066700430.1, WP_066698944.1, WP_066702984.1, WP_066696760.1, WP_066699852.1, WP_066696482.1, WP_066699422.1, WP_066698886.1, WP_083952369.1, WP_066701654.1, WP_066697025.1, WP_066700622.1, WP_066700767.1, WP_066697009.1, WP_066702822.1, WP_066703359.1, WP_066698531.1, WP_066702821.1, WP_066698142.1, WP_066701065.1, WP_066697540.1, WP_066699845.1, WP_066701007.1, WP_066697837.1, WP_066700210.1, WP_066700410.1, WP_066700801.1, WP_066696621.1, WP_066697204.1, WP_066698988.1, WP_066696703.1, WP_066700713.1, WP_066700762.1, WP_066699635.1, WP_066700415.1, WP_066701300.1, WP_066699912.1, WP_066699905.1, WP_083952419.1, WP_066701030.1, WP_066701031.1, WP_066701032.1, WP_066702418.1, WP_066702436.1, WP_066701028.1, WP_066701295.1, WP_066699096.1, WP_066700434.1, WP_066700190.1, WP_066699936.1, WP_083952621.1, WP_066699682.1, WP_066700761.1

Subsystem: Cofactor and Prosthetic Group Biosynthesis